Glycerophospholipid metabolism in Homo sapiens
Subsystem of Generic genome-scale metabolic model of Homo sapiens (QuantitativeBiology/ai-hackathon-humangem), a genome-scale metabolic model of Homo sapiens. It holds 103 reactions and 108 genes.

1. Phosphatidate Cytidylyltransferase (MAR00122), EC 2.7.7.41
   CTP + H+ + phosphatidate-LD-PI pool => CDP-diacylglycerol-LD-PI pool + PPi  (mitochondria)
   Genes: CDS2 or CDS1

2. Diacylglycerol Phosphate Kinase (Homo Sapiens) (MAR00141), EC 2.7.1.107
   1,2-diacylglycerol-LD-TAG pool + ATP <=> ADP + H+ + phosphatidate-LD-TAG pool  (nucleus)
   Genes: DGKZ or DGKI

3. ATP:glycerol 3-phosphotransferase (MAR00448), EC 2.7.1.30
   ATP + glycerol => ADP + H+ + sn-glycerol-3-phosphate  (mitochondria)
   Genes: GK5 or GK2 or GK or GK3
   Evidence: PMID 6316940

4. acyl-CoA:sn-glycerol-3-phosphate 1-O-acyltransferase (MAR00579), EC 2.3.1.15
   sn-glycerol-3-phosphate + acyl-CoA pool => CoA + 1-acylglycerol-3P pool  (mitochondria)
   Genes: GPAM or GPAT3 or GPAT4 or GPAT2
   Evidence: PMID 12573444, 17170135, 17389595

5. acyl-CoA:1-acyl-sn-glycerol-3-phosphate 2-O-acyltransferase (MAR00580), EC 2.3.1.51
   1-acylglycerol-3P pool + acyl-CoA pool => CoA + phosphatidate-CL pool  (mitochondria)
   Genes: ABHD5 or AGPAT4 or MBOAT2 or AGPAT5 or AGPAT3 or AGPAT2 or MBOAT1 or LCLAT1 or AGPAT1
   Evidence: PMID 16620771

6. phosphatidate cytidylyltransferase (CTP) (MAR00581), EC 2.7.7.41
   CTP + H+ + phosphatidate-CL pool => CDP-diacylglycerol-CL pool + PPi  (mitochondria)
   Genes: CDS2 or CDS1
   Evidence: PMID 1330695, 9115637

7. phosphatidylglycerophosphate synthase (CDP-diacylglycerol-CL pool) (MAR00582), EC 2.7.8.5
   CDP-diacylglycerol-CL pool + sn-glycerol-3-phosphate => CMP + H+ + PGP-CL pool  (mitochondria)
   Genes: PGS1
   Evidence: PMID 10799718, 12531542, 566612

8. phosphatidylglycerophosphatase (PGP-CL pool) (MAR00584), EC 3.1.3.27
   H2O + PGP-CL pool => PG-CL pool + Pi  (mitochondria)
   Evidence: PMID 10799718, 12531542, 566612

9. CDP-diacylglycerol:phosphatidylglycerol 3-phosphatidyltransferase (MAR00586), EC 2.7.8.-
   CDP-diacylglycerol-CL pool + PG-CL pool => CL pool + CMP + H+  (mitochondria)
   Genes: CRLS1
   Evidence: PMID 10799718, 12531542, 1550861, 566612, 7833797

10. sn-Glycerol-3-phosphate:NAD+ 2-oxidoreductase (MAR00481), EC 1.1.1.8
   DHAP + H+ + NADH => NAD+ + sn-glycerol-3-phosphate  (peroxisome)
   Genes: GPD1L or GPD1
   Evidence: PMID 17045662, 7772607

11. CDPglycerol phosphoglycerohydrolase (MAR00484), EC 3.6.1.16
   CDP-glycerol + H2O <=> CMP + 2 H+ + sn-glycerol-3-phosphate  (cytosol)
   Genes: ADPRM

12. sn-glycerol-3-phosphate:ubiquinone oxidoreductase (MAR00483), EC 1.1.5.3
   sn-glycerol-3-phosphate [cytosol] + ubiquinone [mitochondria] => DHAP [cytosol] + ubiquinol [mitochondria]
   Genes: GPD2
   Evidence: PMID 11955283, 2115809, 2923620, 3338458, 340460, 8401296, 8549872, 8579375, 9171333, 9244403, 9559543

13. Alkaline Phosphatase (MAR00068), EC 3.1.3.1
   DHAP + H2O => glycerone + Pi  (cytosol)
   Genes: ALPL or ALPP or ALPG or ALPI
   Evidence: PMID 3042787

14. sn-Glycerol-3-phosphate:NAD+ 2-oxidoreductase (MAR00479), EC 1.1.1.8
   DHAP + H+ + NADH => NAD+ + sn-glycerol-3-phosphate  (cytosol)
   Genes: GPD1L or GPD1
   Evidence: PMID 16460752, 17045662, 7772607

15. Phosphatidyl-CMP: Glycerophosphate Phosphatidyltransferase (MAR01615), EC 2.7.8.11
   CDP-diacylglycerol-CL pool + sn-glycerol-3-phosphate => CMP + H+ + PGP-CL pool  (cytosol)
   Evidence: PMID 10799718

16. Phosphatidylglycerol Phosphate Phosphatase (Homo Sapiens) (MAR01612), EC 3.1.3.27
   H2O + PGP-CL pool => PG-CL pool + Pi  (cytosol)
   Genes: PTPMT1
   Evidence: PMID 10799718

17. Cardiolipin Synthase (Homo Sapiens) (MAR00129), EC 2.3.1.21
   CDP-diacylglycerol-CL pool + PG-CL pool => CL pool + CMP + H+  (cytosol)
   Evidence: PMID 10799718

18. acyl-CoA:1-acyl-sn-glycerol-3-phosphate 2-O-acyltransferase (MAR00589), EC 2.3.1.51
   1-acylglycerol-3P pool + acyl-CoA pool => CoA + phosphatidate-LD-PC pool  (cytosol)
   Genes: ABHD5 or AGPAT4 or MBOAT2 or AGPAT5 or AGPAT3 or AGPAT2 or MBOAT1 or LCLAT1 or AGPAT1
   Evidence: PMID 16620771

19. 1,2-diacyl-sn-glycerol 3-phosphate phosphohydrolase (MAR00597), EC 3.1.3.4
   H2O + phosphatidate-LD-PC pool => 1,2-diacylglycerol-LD-PC pool + Pi  (cytosol)
   Genes: PLPP1 or LPIN2 or PLPPR2 or PLPPR4 or PLPPR3 or LPIN3 or LPIN1 or PLPP2 or PLPP5 or PLPP3 or PLPP4
   Evidence: PMID 8403799, 9370313

20. diacylglycerol cholinephosphotransferase (1,2-diacylglycerol-LD-PC pool) (MAR00625), EC 2.7.8.2
   1,2-diacylglycerol-LD-PC pool + CDP-choline => CMP + H+ + PC-LD pool  (cytosol)
   Genes: CHPT1 or CEPT1
   Evidence: PMID 3029085, 6295501

21. phosphatidylserine synthase (PC-LD pool) (MAR00623), EC 2.7.8.29
   PC-LD pool + serine => choline + PS-LD pool  (cytosol)
   Genes: PTDSS1
   Evidence: PMID 10718344, 10600531

22. ATP:choline phosphotransferase (MAR00636), EC 2.7.1.32
   ATP + choline => ADP + H+ + phosphocholine  (cytosol)
   Genes: CHKB or CHKA
   Evidence: PMID 11964179, 1618328, 199433, 9370318

23. CTP:choline-phosphate cytidylyltransferase (MAR00638), EC 2.7.7.15
   CTP + H+ + phosphocholine => CDP-choline + PPi  (cytosol)
   Genes: PCYT1B or PCYT1A
   Evidence: PMID 10480912, 2557076, 8385107, 9593753

24. diacylglycerol cholinephosphotransferase (1,2-diacylglycerol-bile-PC pool) (MAR00468), EC 2.7.8.2
   1,2-diacylglycerol-bile-PC pool + CDP-choline => bile-PC pool + CMP + H+  (cytosol)
   Genes: CHPT1 or CEPT1
   Evidence: PMID 3029085, 6295501

25. Phosphocholine phosphohydrolase (MAR08424), EC 3.1.3.75
   H2O + phosphocholine => choline + Pi  (cytosol)
   Genes: PHOSPHO1

26. Acetyl-CoA:choline O-acetyltransferase (MAR00640), EC 2.3.1.6
   acetyl-CoA + choline => acetylcholine + CoA  (cytosol)
   Genes: CHAT

27. Acetylcholine aectylhydrolase (MAR00641), EC 3.1.1.7, 3.1.1.8
   acetylcholine + H2O => acetate + choline + H+  (cytosol)
   Genes: ACHE or BCHE

28. Phsophatidyl-L-serine carboxy-lyase (MAR00627), EC 4.1.1.65
   H+ + PS-LD pool => CO2 + PE-LD pool  (cytosol)
   Genes: PISD

29. L-1-phosphatidylethanolamine:L-serine phosphatidyltransferase (MAR00622), EC 2.7.8.29
   PE-LD pool + serine => ethanolamine + PS-LD pool  (cytosol)
   Genes: PTDSS2
   Evidence: PMID 15052332

30. ethanolamine ammonia-lyase (acetaldehyde-forming) (MAR00647), EC 4.3.1.7
   ethanolamine => acetaldehyde + H+ + NH3  (cytosol)

31. ATP:ethanolamine O-phosphotransferase (MAR00648), EC 2.7.1.82
   ATP + ethanolamine => ADP + ethanolamine-phosphate + H+  (cytosol)
   Genes: CHKB or CHKA or ETNK1 or ETNK2
   Evidence: PMID 216713, 9370318

32. Phosphoethanolamine phosphohydrolase (MAR00649), EC 3.1.3.75
   ethanolamine-phosphate + H2O => ethanolamine + Pi  (cytosol)
   Genes: PHOSPHO1
   Evidence: PMID 14983068

33. CTP:ethanolamine-phosphate cytidylyltransferase (MAR00651), EC 2.7.7.14
   CTP + ethanolamine-phosphate + H+ => CDP-ethanolamine + PPi  (cytosol)
   Genes: PCYT2
   Evidence: PMID 8385107

34. CDPethanolamine:1,2-diacylglycerol ethanolaminephosphotransferase (MAR00614), EC 2.7.8.1
   1,2-diacylglycerol-LD-PE pool + CDP-ethanolamine => CMP + H+ + PE-LD pool  (cytosol)
   Genes: CEPT1 or SELENOI
   Evidence: PMID 17132865

35. phosphatidylethanolamine phosphatidohydrolase (MAR00642), EC 3.1.4.4
   H2O + PE-LD pool => ethanolamine + H+ + phosphatidate-LD-PE pool  (cytosol)
   Genes: PLD1 or PLD2
   Evidence: PMID 1869526

36. 1,2-diacyl-sn-glycerol 3-phosphate phosphohydrolase (MAR00598), EC 3.1.3.4
   H2O + phosphatidate-LD-PE pool => 1,2-diacylglycerol-LD-PE pool + Pi  (cytosol)
   Genes: PLPP1 or LPIN2 or PLPPR2 or PLPPR4 or PLPPR3 or LPIN3 or LPIN1 or PLPP2 or PLPP5 or PLPP3 or PLPP4
   Evidence: PMID 8403799, 9370313

37. phosphatidylethanolamine 2-acylhydrolase (MAR00643), EC 3.1.1.4
   H2O + PE-LD pool => 1-acyl-PE pool + H+ + fatty acid pool  (cytosol)
   Genes: PLA2G10 or PLA2G3 or PLA2G4C or PLA2G4A or PLA2G2D or PLA2G12A or PLA2G5 or PLA2G2F or PLA2G4D or PLB1 or PLA2G4F or PLA2G1B or PLAAT3 or PLA2G6 or PLA2G4E or PLA2G2A or PLA2G2E or PLA2G4B

38. Acyl-CoA:1-acyl-sn-glycero-3-phosphoethanolamine O-acyltransferase (MAR00644), EC 2.3.1.23
   1-acyl-PE pool + acyl-CoA pool => CoA + PE-LD pool  (cytosol)
   Genes: LPCAT2 or LPCAT3 or LPGAT1 or LPCAT1 or LPCAT4

39. S-adenosyl-L-methionine:phosphatidylethanolamine N-methyltransferase (MAR00653), EC 2.1.1.17
   PE-LD pool + SAM => H+ + PE-NME-LD pool + SAH  (cytosol)
   Genes: PEMT

40. S-adenosyl-L-methionine:phosphatidyl-N-methylethanolamine N-methyltransferase (MAR00654), EC 2.1.1.17
   PE-NME-LD pool + SAM => H+ + PPE-NME2-LD pool + SAH  (cytosol)
   Genes: PEMT
   Evidence: PMID 12431977

41. S-adenosyl-L-methionine:phosphatidyl-N-dimethylethanolamine N-methyltransferase (MAR00657), EC 2.1.1.17
   PPE-NME2-LD pool + SAM => H+ + PC-LD pool + SAH  (cytosol)
   Genes: PEMT
   Evidence: PMID 12431977

42. phosphatidylcholine phosphatidohydrolase (MAR00629), EC 3.1.4.4
   H2O + PC-LD pool => choline + H+ + phosphatidate-LD-PC pool  (cytosol)
   Genes: PLD1 or PLD2 or PLD6
   Evidence: PMID 10425394, 10818442, 1869526

43. phosphatidylcholine 2-acylhydrolase (MAR00630), EC 3.1.1.4
   H2O + PC-LD pool => 2-lysolecithin pool + H+ + fatty acid pool  (cytosol)
   Genes: PLA2G10 or PLA2G3 or PLA2G4C or PLA2G4A or PLA2G2D or PLA2G12A or PLA2G5 or PLA2G2F or PLA2G4D or PLB1 or PLA2G4F or PLA2G1B or PLAAT3 or PLA2G6 or PLA2G4E or PLA2G2A or PLA2G2E or PLA2G4B
   Evidence: PMID 11275266, 14744027, 7356635

44. Acyl-CoA:1-acyl-sn-glycero-3-phosphocholine O-acyltransferase (MAR00632), EC 2.3.1.23
   2-lysolecithin pool + acyl-CoA pool => CoA + PC-LD pool  (cytosol)
   Genes: LPCAT2 or LPCAT3 or LPCAT1 or LPCAT4

45. Phosphatidylcholine:sterol O-acyltransferase (MAR00634), EC 2.3.1.43
   cholesterol + PC-LD pool => 2-lysolecithin pool + cholesterol-ester pool  (cytosol)
   Genes: LCAT
   Evidence: PMID 4335615, 4340992, 9829992

46. 1-Acyl-sn-glycero-3-phosphocholine acylhydrolase (MAR00633), EC 3.1.1.5
   2-lysolecithin pool + H2O => H+ + sn-glycerol-3-PC + fatty acid pool  (cytosol)
   Genes: LYPLA2 or PNPLA6 or PLA2G15 or PLA2G4A or LYPLA1 or PNPLA7 or PNPLA8 or PLB1 or ASPG or CLCF1

47. sn-Glycero-3-phosphocholine glycerophosphohydrolase (MAR00635), EC 3.1.4.2
   H2O + sn-glycerol-3-PC => choline + H+ + sn-glycerol-3-phosphate  (cytosol)
   Genes: GPCPD1

48. sn-Glycero-3-phosphocholine cholinephosphohydrolase (MAR09805), EC 3.1.4.38
   H2O + sn-glycerol-3-PC => glycerol + H+ + phosphocholine  (cytosol)
   Genes: ENPP6

49. ATP:glycerol 3-phosphotransferase (MAR00450), EC 2.7.1.30
   ATP + glycerol => ADP + H+ + sn-glycerol-3-phosphate  (cytosol)
   Genes: GK5 or GK2 or GK or GK3
   Evidence: PMID 15845384, 6316940

50. Glycerophosphocholine Phosphodiesterase (MAR09951), EC 3.1.4.2
   H2O + sn-glycerol-3-PC => choline + H+ + Glycerol 2-Phosphate  (cytosol)
   Genes: GPCPD1
   Evidence: PMID 182119, 3829393

51. alkyl-glycerone-3-phosphate reduction (MAR07597)
   alkyl-glycerone-3-phosphate + 2 H+ + NADPH + fatty acid pool => 2-acyl-1-alkyl-sn-glycero-3-phosphate + H2O + NADP+  (cytosol)

52. 1-Acyl-sn-glycero-3-phosphoethanolamine aldehydohydrolase (MAR00645), EC 3.1.1.5
   1-acyl-PE pool + H2O => H+ + sn-glycerol-3-PE + fatty acid pool  (cytosol)
   Genes: LYPLA2 or PNPLA6 or PLA2G15 or PLA2G4A or LYPLA1 or PNPLA7 or PNPLA8 or PLB1 or ASPG or CLCF1

53. sn-Glycero-3-phosphoethanolamine glycerophosphohydrolase (MAR00646), EC 3.1.4.2
   H2O + sn-glycerol-3-PE => ethanolamine + H+ + sn-glycerol-3-phosphate  (cytosol)
   Genes: GPCPD1

54. CDPethanolamine:1,2-diacylglycerol ethanolaminephosphotransferase (MAR00615), EC 2.7.8.1
   1,2-diacylglycerol-LD-PS pool + CDP-ethanolamine => CMP + H+ + PE-PS-LD pool  (cytosol)
   Genes: CEPT1 or SELENOI
   Evidence: PMID 17132865

55. Phsophatidyl-L-serine carboxy-lyase (MAR00616), EC 4.1.1.65
   CO2 + PE-PS-LD pool => H+ + PS-LD pool  (cytosol)
   Genes: PISD
   Evidence: PMID 15052332, 6859873, 9211308

56. phospholipase D (PS-LD pool) (MAR00660), EC 3.1.4.4
   H2O + PS-LD pool => H+ + phosphatidate-LD-PS pool + serine  (cytosol)
   Genes: PLD1 or PLD2
   Evidence: PMID 11182251

57. 1,2-diacyl-sn-glycerol 3-phosphate phosphohydrolase (MAR00599), EC 3.1.3.4
   H2O + phosphatidate-LD-PS pool => 1,2-diacylglycerol-LD-PS pool + Pi  (cytosol)
   Genes: PLPP1 or LPIN2 or PLPPR2 or PLPPR4 or PLPPR3 or LPIN3 or LPIN1 or PLPP2 or PLPP5 or PLPP3 or PLPP4
   Evidence: PMID 8403799, 9370313

58. S-Adenosyl-L-methionine:ethanolamine-phosphate N-methyltransferase (MAR04627), EC 2.1.1.103
   ethanolamine-phosphate + SAM => H+ + N-methylethanolamine-phosphate + SAH  (cytosol)
   Genes: CYP27A1
   Evidence: PMID 2403362

59. S-Adenosyl-L-methionine:methylethanolamine phosphate N-methyltransferase (MAR04838), EC 2.1.1.103
   N-methylethanolamine-phosphate + SAM => 2 H+ + phosphodimethylethanolamine + SAH  (cytosol)
   Evidence: PMID 2403362

60. S-Adenosyl-L-methionine:phosphodimethylethanolamine N-methyltransferase (MAR04839), EC 2.1.1.103
   phosphodimethylethanolamine + SAM => phosphocholine + SAH  (cytosol)
   Evidence: PMID 2403362

61. acyl-CoA:1-acyl-sn-glycerol-3-phosphate 2-O-acyltransferase (MAR00590), EC 2.3.1.51
   1-acylglycerol-3P pool + acyl-CoA pool => CoA + phosphatidate-LD-PE pool  (cytosol)
   Genes: ABHD5 or AGPAT4 or MBOAT2 or AGPAT5 or AGPAT3 or AGPAT2 or MBOAT1 or LCLAT1 or AGPAT1
   Evidence: PMID 16620771

62. acyl-CoA:1-acyl-sn-glycerol-3-phosphate 2-O-acyltransferase (MAR00591), EC 2.3.1.51
   1-acylglycerol-3P pool + acyl-CoA pool => CoA + phosphatidate-LD-PS pool  (cytosol)
   Genes: ABHD5 or AGPAT4 or MBOAT2 or AGPAT5 or AGPAT3 or AGPAT2 or MBOAT1 or LCLAT1 or AGPAT1
   Evidence: PMID 16620771

63. acyl-CoA:1-acyl-sn-glycerol-3-phosphate 2-O-acyltransferase (MAR00592), EC 2.3.1.51
   1-acylglycerol-3P pool + acyl-CoA pool => CoA + phosphatidate-LD-PI pool  (cytosol)
   Genes: ABHD5 or AGPAT4 or MBOAT2 or AGPAT5 or AGPAT3 or AGPAT2 or MBOAT1 or LCLAT1 or AGPAT1
   Evidence: PMID 16620771

64. Phosphatidate Cytidylyltransferase (MAR00121), EC 2.7.7.41
   CTP + H+ + phosphatidate-LD-PI pool => CDP-diacylglycerol-LD-PI pool + PPi  (cytosol)
   Genes: CDS2 or CDS1
   Evidence: PMID 1330695, 9370329

65. CDP-diacylglycerol:myo-inositol 3-phosphatidyltransferase (MAR00610), EC 2.7.8.11
   CDP-diacylglycerol-LD-PI pool + inositol => CMP + H+ + PI pool  (cytosol)
   Genes: CDIPT
   Evidence: PMID 9370331

66. 1,2-diacyl-sn-glycerol 3-phosphate phosphohydrolase (MAR00600), EC 3.1.3.4
   H2O + phosphatidate-LD-PI pool => 1,2-diacylglycerol-LD-PI pool + Pi  (cytosol)
   Genes: PLPP1 or LPIN2 or PLPPR2 or PLPPR4 or PLPPR3 or LPIN3 or LPIN1 or PLPP2 or PLPP5 or PLPP3 or PLPP4
   Evidence: PMID 8403799, 9370313

67. acyl-CoA:1-acyl-sn-glycerol-3-phosphate 2-O-acyltransferase (MAR00593), EC 2.3.1.51
   1-acylglycerol-3P pool + acyl-CoA pool => CoA + phosphatidate-LD-SM pool  (cytosol)
   Genes: ABHD5 or AGPAT4 or MBOAT2 or AGPAT5 or AGPAT3 or AGPAT2 or MBOAT1 or LCLAT1 or AGPAT1
   Evidence: PMID 16620771

68. 1,2-diacyl-sn-glycerol 3-phosphate phosphohydrolase (MAR00601), EC 3.1.3.4
   H2O + phosphatidate-LD-SM pool => 1,2-diacylglycerol-LD-SM pool + Pi  (cytosol)
   Genes: PLPP1 or LPIN2 or PLPPR2 or PLPPR4 or PLPPR3 or LPIN3 or LPIN1 or PLPP2 or PLPP5 or PLPP3 or PLPP4
   Evidence: PMID 8403799, 9370313

69. acyl-CoA:1-acyl-sn-glycerol-3-phosphate 2-O-acyltransferase (MAR00594), EC 2.3.1.51
   1-acylglycerol-3P-bile-PC pool + acyl-CoA-bile-PC pool => CoA + phosphatidate-bile-PC pool  (cytosol)
   Genes: ABHD5 or AGPAT4 or MBOAT2 or AGPAT5 or AGPAT3 or AGPAT2 or MBOAT1 or LCLAT1 or AGPAT1
   Evidence: PMID 16620771

70. 1,2-diacyl-sn-glycerol 3-phosphate phosphohydrolase (MAR00602), EC 3.1.3.4
   H2O + phosphatidate-bile-PC pool => 1,2-diacylglycerol-bile-PC pool + Pi  (cytosol)
   Genes: PLPP1 or LPIN2 or PLPPR2 or PLPPR4 or PLPPR3 or LPIN3 or LPIN1 or PLPP2 or PLPP5 or PLPP3 or PLPP4
   Evidence: PMID 15258914, 17463059

71. CDP-diacylglycerol:myo-inositol 3-phosphatidyltransferase (MAR00613), EC 2.7.8.11
   CDP-diacylglycerol-LD-PI pool + inositol => CMP + H+ + PI pool  (endoplasmic reticulum)
   Genes: CDIPT
   Evidence: PMID 9370331

72. Phosphatidylethanolamine N-Methyltransferase (MAR01606), EC 2.1.1.17
   PE-LD pool + 3 SAM => 3 H+ + PC-LD pool + 3 SAH  (endoplasmic reticulum)
   Genes: PEMT
   Evidence: PMID 9989271

73. phosphatidylcholine phosphatidohydrolase (MAR08525), EC 3.1.4.4
   H2O + PC-LD pool => choline + H+ + phosphatidate-LD-PC pool  (endoplasmic reticulum)
   Genes: PLD1 or PLD2

74. Phosphatidylserine Decarboxylase (MAR01658), EC 4.1.1.65
   H+ + PS-LD pool => CO2 + PE-LD pool  (mitochondria)
   Genes: PISD
   Evidence: PMID 15052331, 9370338

75. Phosphatidylethanolamine N-Methyltransferase (MAR01603), EC 2.1.1.17
   PE-LD pool + 3 SAM => 3 H+ + PC-LD pool + 3 SAH  (mitochondria)
   Genes: PEMT
   Evidence: PMID 9989271

76. Choline Phosphatase (MAR01586), EC 3.1.4.4
   H2O + PC-LD pool => choline + H+ + phosphatidate-LD-PC pool  (mitochondria)
   Genes: PLD1
   Evidence: PMID 11481335, 8530346

77. Phosphatidylethanolamine N-Methyltransferase (MAR02483), EC 2.1.1.17
   SAM + Phosphatidyl-N-Methylethanolamine => 2 H+ + SAH + Phosphatidyl-N-Dimethylethanolamine  (mitochondria)
   Genes: PEMT
   Evidence: PMID 12431977

78. Phosphatidylethanolamine N-Methyltransferase (MAR03902), EC 2.1.1.17
   SAM + Phosphatidyl-N-Dimethylethanolamine => PC-LD pool + SAH  (mitochondria)
   Genes: PEMT
   Evidence: PMID 12431977

79. Phosphatidylethanolamine N-Methyltransferase (MAR02485), EC 2.1.1.17
   SAM + Phosphatidyl-N-Methylethanolamine => 2 H+ + SAH + Phosphatidyl-N-Dimethylethanolamine  (endoplasmic reticulum)
   Genes: PEMT
   Evidence: PMID 12431977

80. Phosphatidylethanolamine N-Methyltransferase (MAR03904), EC 2.1.1.17
   SAM + Phosphatidyl-N-Dimethylethanolamine => PC-LD pool + SAH  (endoplasmic reticulum)
   Genes: PEMT
   Evidence: PMID 12431977

81. Alcohol Dehydrogenase (NADP+) (MAR03271), EC 1.1.1.2
   H+ + NADPH + 1-Acylglycerone 3-Phosphate => NADP+ + lysophosphatidic acid  (cytosol)
   Genes: AKR1A1
   Evidence: PMID 7669785

82. Alcohol Dehydrogenase (NADP+) (MAR03354), EC 1.1.1.2
   alkyl-glycerone-3-phosphate + H+ + NADPH => NADP+ + 1-Alkyl-Sn-Glycerol 3-Phosphate  (cytosol)
   Genes: AKR1A1
   Evidence: PMID 3615425

83. 1-Alkyl-Sn-Glycerol 3-Phosphate acetylation (MAR03382)
   acetyl-CoA + 1-Alkyl-Sn-Glycerol 3-Phosphate <=> CoA + 1-Alkyl-2-Acetyl-Sn-Glycerol 3-Phosphate  (cytosol)

84. Alkylacetylglycerophosphatase (MAR03383), EC 3.1.3.59
   H2O + 1-Alkyl-2-Acetyl-Sn-Glycerol 3-Phosphate <=> 1-alkyl-2-acetyl-sn-glycerol + Pi  (cytosol)
   Evidence: PMID 8786821

85. Phospholipase D (MAR03791), EC 3.1.4.4
   H2O + PS-LD pool => H+ + phosphatidate-LD-PS pool + serine  (Golgi apparatus)
   Genes: PLD1
   Evidence: PMID 11182251

86. Phospholipase D (MAR03798), EC 3.1.4.4
   H2O + PS-LD pool => H+ + phosphatidate-LD-PS pool + serine  (endoplasmic reticulum)
   Genes: PLD1
   Evidence: PMID 11182251

87. aldo-keto reductase (1-acylglycerol-3P pool) (MAR07591), EC 1.1.1.2
   NADP+ + 1-acylglycerol-3P pool <=> acylglycerone-phosphate + H+ + NADPH  (cytosol)
   Genes: AKR1A1
   Evidence: PMID 7669785

88. alkylglycerone phosphate synthase (acylglycerone-phosphate) (MAR07594), EC 2.5.1.26
   acylglycerone-phosphate + Hydroxy Alkyl Chain => alkyl-glycerone-3-phosphate + H+ + fatty acid pool  (peroxisome)
   Genes: AGPS

89. plasmanylethanolamine desaturase (MAR07601), EC 1.14.19.77
   1-alkyl-2-acylglycerophosphoethanolamine + H+ + NADPH + O2 => 2 H2O + NADP+ + O-1-alk-1-enyl-2-acyl-sn-glycero-3-phosphoethanolamine  (cytosol)

90. 1-Alkyl-2-acetyl-sn-glycero-3-phosphocholine acetohydrolase (MAR07612), EC 3.1.1.47
   2-acetyl-1-alkyl-sn-glycero-3-phosphocholine + H2O => 1-organyl-2-lyso-sn-glycero-3-phosphocholine + acetate + H+  (extracellular)
   Genes: PLA2G7

91. ATP:glycerone phosphotransferase (MAR07755), EC 2.7.1.29
   ATP + glycerone => ADP + DHAP + H+  (extracellular)
   Genes: TKFC

92. Acetyl-CoA:choline O-acetyltransferase (MAR08362), EC 2.3.1.6
   acetylcholine + CoA <=> acetyl-CoA + choline  (nucleus)
   Genes: CHAT

93. Acetylcholine aectylhydrolase (MAR08421), EC 3.1.1.7, 3.1.1.8
   acetylcholine + H2O => acetate + choline + H+  (extracellular)
   Genes: ACHE or BCHE

94. 1-Alkyl-2-acetyl-sn-glycero-3-phosphocholine acetohydrolase (MAR08519), EC 3.1.1.47
   2-acetyl-1-alkyl-sn-glycero-3-phosphocholine + H2O => 1-alkyl-2-lysoglycerol-3-phosphocholine + acetate + H+  (extracellular)
   Genes: PLA2G7

95. 1-radyl-2-acyl-sn-glycero-3-phosphocholine hydrolysis (MAR08522)
   1-radyl-2-acyl-sn-glycero-3-phosphocholine + H2O => 1-alkyl-2-lysoglycerol-3-phosphocholine + H+ + fatty acid pool  (cytosol)

96. unspecific monooxygenase (1-alkyl-2-lysoglycerol-3-phosphocholine) (MAR03824), EC 1.14.14.1
   1-alkyl-2-lysoglycerol-3-phosphocholine + H2O => choline + H+ + 1-Alkyl-Sn-Glycerol 3-Phosphate  (cytosol)

97. Acetyl-CoA:1-alkyl-sn-glycero-3-phosphocholine 2-O-acetyltransferase (MAR08521), EC 2.3.1.67
   1-alkyl-2-lysoglycerol-3-phosphocholine + acetyl-CoA => 2-acetyl-1-alkyl-sn-glycero-3-phosphocholine + CoA  (cytosol)
   Genes: LPCAT2 or LPCAT1 or LPCAT4

98. 1-Alkyl-2-acetyl-sn-glycero-3-phosphocholine acetohydrolase (MAR07611), EC 3.1.1.47
   2-acetyl-1-alkyl-sn-glycero-3-phosphocholine + H2O => 1-organyl-2-lyso-sn-glycero-3-phosphocholine + acetate + H+  (cytosol)
   Genes: PAFAH1B1 or PAFAH1B3 or PAFAH2 or ASPG or PAFAH1B2

99. Acetyl-CoA:1-alkyl-sn-glycero-3-phosphocholine 2-O-acetyltransferase (MAR07613), EC 2.3.1.67
   1-organyl-2-lyso-sn-glycero-3-phosphocholine + acetyl-CoA => 2-acetyl-1-alkyl-sn-glycero-3-phosphocholine + CoA  (cytosol)
   Genes: LPCAT2 or LPCAT1

100. 1-Alkyl-2-acetyl-sn-glycero-3-phosphocholine acetohydrolase (MAR08518), EC 3.1.1.47
   2-acetyl-1-alkyl-sn-glycero-3-phosphocholine + H2O => 1-alkyl-2-lysoglycerol-3-phosphocholine + acetate + H+  (cytosol)
   Genes: PAFAH1B1 or PAFAH1B3 or PAFAH2 or ASPG or PAFAH1B2

101. phosphatidylcholine phosphatidohydrolase (MAR08523), EC 3.1.4.4
   H2O + PC-LD pool => choline + H+ + phosphatidate-LD-PC pool  (Golgi apparatus)
   Genes: PLD1 or PLD2

102. Secretion of VLDL (MAR11898)
   Very Low Density Lipoprotein [cytosol] => Very Low Density Lipoprotein [extracellular]
   Evidence: PMID 12624568
   Note: ISBN:9781904798323;ISBN:9781282335806

103. Secretion of Chylomicron (MAR11899)
   Chylomicron Lipoprotein [cytosol] => Chylomicron Lipoprotein [extracellular]
   Evidence: PMID 12624568
   Note: ISBN:9781904798323;ISBN:9781282335806